Transport in Lacticaseibacillus zeae DSM 20178 = KCTC 3804
Subsystem of Lactobacillus zeae DSM 20178 = KCTC 3804 (Tjmoutinho/Lactobacillus), a genome-scale metabolic model of Lacticaseibacillus zeae DSM 20178 = KCTC 3804. It holds 112 reactions and 122 genes.
The model file names no subsystems; reactions are grouped by the subsystem or pathway that their identifiers have in BiGG, VMH, KEGG or MetaCyc, so a group may be only a fragment of its pathway.

reaction | equation | compartment | EC | gene rule | PMID
rxn10118_c: hydrogenase (ubiquinone-8: 2 protons) | 2 H+ [cytosol] + H2 [cytosol] + Ubiquinone-8 [cytosol] -> 2 H+ [extracellular] + Ubiquinol-8 [cytosol] | several | 1.18.99.1 | 1423816_._3_._peg_._1508 or 1423816_._3_._peg_._1509 or 1423816_._3_._peg_._567 | -
rxn05614_c: L-methionine R-oxide transport via ABC system | H2O [cytosol] + ATP [cytosol] + L-methionine R-oxide [extracellular] -> ADP [cytosol] + Phosphate [cytosol] + H+ [cytosol] + L-methionine R-oxide [cytosol] | several | - | (1423816_._3_._peg_._1214 or 1423816_._3_._peg_._1479 or 1423816_._3_._peg_._2790 or 1423816_._3_._peg_._2791) and 1423816_._3_._peg_._2793 | -
rxn10344_c: Lead (Pb+2) ABC transporter | H2O [cytosol] + ATP [cytosol] + Pb [cytosol] -> ADP [cytosol] + Phosphate [cytosol] + H+ [cytosol] + Pb [extracellular] | several | - | 1423816_._3_._peg_._1586 or 1423816_._3_._peg_._1639 or 1423816_._3_._peg_._2972 | -
rxn05582_c: glycine transport in/out via proton symport | Glycine [extracellular] + H+ [extracellular] <-> Glycine [cytosol] + H+ [cytosol] | several | 2.A.3.1.- | 1423816_._3_._peg_._2223 | -
rxn05542_c: oligopeptide-transporting ATPase | H2O [cytosol] + ATP [cytosol] + L-alanylglycine [extracellular] -> ADP [cytosol] + Phosphate [cytosol] + H+ [cytosol] + L-alanylglycine [cytosol] | several | 3.6.3.23, 3.A.1.5.- | (1423816_._3_._peg_._123 or 1423816_._3_._peg_._1918 or 1423816_._3_._peg_._3101) or (1423816_._3_._peg_._125 or 1423816_._3_._peg_._1920 or 1423816_._3_._peg_._3104) or (1423816_._3_._peg_._122 or 1423816_._3_._peg_._1919 or 1423816_._3_._peg_._3102) or (1423816_._3_._peg_._126 or 1423816_._3_._peg_._1370 or 1423816_._3_._peg_._1693 or 1423816_._3_._peg_._1922 or 1423816_._3_._peg_._2819 or 1423816_._3_._peg_._2894) | -
rxn05545_c: Dipeptide transport via ABC system (ala-thr) | H2O [cytosol] + ATP [cytosol] + ala-L-Thr-L [extracellular] -> ADP [cytosol] + Phosphate [cytosol] + H+ [cytosol] + ala-L-Thr-L [cytosol] | several | 3.A.1.5.- | (1423816_._3_._peg_._123 or 1423816_._3_._peg_._1918 or 1423816_._3_._peg_._3101) or (1423816_._3_._peg_._125 or 1423816_._3_._peg_._1920 or 1423816_._3_._peg_._3104) or (1423816_._3_._peg_._122 or 1423816_._3_._peg_._1919 or 1423816_._3_._peg_._3102) or (1423816_._3_._peg_._126 or 1423816_._3_._peg_._1370 or 1423816_._3_._peg_._1693 or 1423816_._3_._peg_._1922 or 1423816_._3_._peg_._2819 or 1423816_._3_._peg_._2894) | -
rxn05541_c: Dipeptide transport via ABC system (ala-glu) | H2O [cytosol] + ATP [cytosol] + ala-L-glu-L [extracellular] -> ADP [cytosol] + Phosphate [cytosol] + H+ [cytosol] + ala-L-glu-L [cytosol] | several | 3.A.1.5.- | (1423816_._3_._peg_._123 or 1423816_._3_._peg_._1918 or 1423816_._3_._peg_._3101) or (1423816_._3_._peg_._125 or 1423816_._3_._peg_._1920 or 1423816_._3_._peg_._3104) or (1423816_._3_._peg_._122 or 1423816_._3_._peg_._1919 or 1423816_._3_._peg_._3102) or (1423816_._3_._peg_._126 or 1423816_._3_._peg_._1370 or 1423816_._3_._peg_._1693 or 1423816_._3_._peg_._1922 or 1423816_._3_._peg_._2819 or 1423816_._3_._peg_._2894) | -
rxn05647_c: salicin transport via PEP:Pyr PTS | Phosphoenolpyruvate [cytosol] + Salicin [extracellular] <-> Pyruvate [cytosol] + Salicin-6P [cytosol] | several | - | (1423816_._3_._peg_._1455 or 1423816_._3_._peg_._2359 or 1423816_._3_._peg_._2726 or 1423816_._3_._peg_._577) and (1423816_._3_._peg_._1455 or 1423816_._3_._peg_._2359 or 1423816_._3_._peg_._2726 or 1423816_._3_._peg_._577) and (1423816_._3_._peg_._1455 or 1423816_._3_._peg_._2359 or 1423816_._3_._peg_._2726 or 1423816_._3_._peg_._577) and 1423816_._3_._peg_._2987 | -
rxn05569_c: D-glucosamine transport via PEP:Pyr PTS | Phosphoenolpyruvate [cytosol] + GLUM [extracellular] <-> Pyruvate [cytosol] + D-Glucosamine phosphate [cytosol] | several | - | 1423816_._3_._peg_._2987 | -
rxn05560_c: D-fructose transport via PEP:Pyr PTS | Phosphoenolpyruvate [cytosol] + D-Fructose [extracellular] <-> Pyruvate [cytosol] + D-fructose-1-phosphate [cytosol] | several | - | 1423816_._3_._peg_._2987 and 1423816_._3_._peg_._377 and 1423816_._3_._peg_._377 and 1423816_._3_._peg_._377 | -
rxn05617_c: mannitol transport via PEP:Pyr PTS | Phosphoenolpyruvate [cytosol] + D-Mannitol [extracellular] <-> Pyruvate [cytosol] + D-mannitol-1-phosphate [cytosol] | several | - | 1423816_._3_._peg_._1463 and 1423816_._3_._peg_._1465 and 1423816_._3_._peg_._1465 and 1423816_._3_._peg_._2987 | -
rxn05607_c: maltose transport via PEP:Pyr PTS | Phosphoenolpyruvate [cytosol] + Maltose [extracellular] <-> Pyruvate [cytosol] + maltose-6-phosphate [cytosol] | several | - | 1423816_._3_._peg_._2987 | -
rxn05655_c: sucrose transport via PEP:Pyr PTS | Phosphoenolpyruvate [cytosol] + Sucrose [extracellular] <-> Pyruvate [cytosol] + 6-Phosphosucrose [cytosol] | several | - | (1423816_._3_._peg_._2897 or 1423816_._3_._peg_._662) and (1423816_._3_._peg_._2897 or 1423816_._3_._peg_._662) and 1423816_._3_._peg_._2987 | -
rxn05567_c: Galactitol transport via PEP:Pyr PTS | Phosphoenolpyruvate [cytosol] + Dulcose [extracellular] <-> Pyruvate [cytosol] + Galactitol 1-phosphate [cytosol] | several | - | (1423816_._3_._peg_._1129 or 1423816_._3_._peg_._2024 or 1423816_._3_._peg_._2377 or 1423816_._3_._peg_._2880 or 1423816_._3_._peg_._2929) and (1423816_._3_._peg_._2023 or 1423816_._3_._peg_._2375 or 1423816_._3_._peg_._2546) and (1423816_._3_._peg_._2025 or 1423816_._3_._peg_._2376 or 1423816_._3_._peg_._2545) and 1423816_._3_._peg_._2987 | -
rxn05485_c: N-Acetyl-D-glucosamine transport via PEP:Pyr PTS | Phosphoenolpyruvate [cytosol] + N-Acetyl-D-glucosamine [extracellular] <-> Pyruvate [cytosol] + N-Acetyl-D-glucosamine 6-phosphate [cytosol] | several | - | 1423816_._3_._peg_._2987 | -
rxn05501_c: arbutin transport via PEP:Pyr PTS | Phosphoenolpyruvate [cytosol] + Ursin [extracellular] <-> Pyruvate [cytosol] + Arbutin-6P [cytosol] | several | - | (1423816_._3_._peg_._1455 or 1423816_._3_._peg_._2359 or 1423816_._3_._peg_._2726 or 1423816_._3_._peg_._577) and (1423816_._3_._peg_._1455 or 1423816_._3_._peg_._2359 or 1423816_._3_._peg_._2726 or 1423816_._3_._peg_._577) and (1423816_._3_._peg_._1455 or 1423816_._3_._peg_._2359 or 1423816_._3_._peg_._2726 or 1423816_._3_._peg_._577) and 1423816_._3_._peg_._2987 | -
rxn10865_c: Lactose transport via PEP:Pyr PTS | Phosphoenolpyruvate [cytosol] + LACT [extracellular] <-> Pyruvate [cytosol] + Lactose-6-phosphate [cytosol] | several | - | 1423816_._3_._peg_._2316 or 1423816_._3_._peg_._2318 or 1423816_._3_._peg_._2316 | -
rxn10184_c: D-sorbitol transport via PEP:Pyr PTS | Phosphoenolpyruvate [cytosol] + Sorbitol [extracellular] <-> Pyruvate [cytosol] + Sorbitol 6-phosphate [cytosol] | several | - | 1423816_._3_._peg_._2935 and 1423816_._3_._peg_._2987 | -
rxn05610_c: D-mannose transport via PEP:Pyr PTS | Phosphoenolpyruvate [cytosol] + D-Mannose [extracellular] <-> Pyruvate [cytosol] + D-mannose-6-phosphate [cytosol] | several | - | 1423816_._3_._peg_._1409 or (1423816_._3_._peg_._1410 and 1423816_._3_._peg_._1411 and 1423816_._3_._peg_._1411 and 1423816_._3_._peg_._2987) | -
rxn05226_c: D-glucose transport via PEP:Pyr PTS | D-Glucose [extracellular] + Phosphoenolpyruvate [cytosol] <-> Pyruvate [cytosol] + D-glucose-6-phosphate [cytosol] | several | - | 1423816_._3_._peg_._2987 | -
rxn02005_c: trehalose transport via PEP:Pyr PTS | Phosphoenolpyruvate [cytosol] + TRHL [extracellular] <-> Pyruvate [cytosol] + Trehalose 6-phosphate [cytosol] | several | - | (1423816_._3_._peg_._2099 or 1423816_._3_._peg_._2573 or 1423816_._3_._peg_._2576) and (1423816_._3_._peg_._2099 or 1423816_._3_._peg_._2573 or 1423816_._3_._peg_._2576) and 1423816_._3_._peg_._2987 | -
rxn05518_c: cellobiose transport via PEP:Pyr PTS | Phosphoenolpyruvate [cytosol] + CELB [extracellular] <-> Pyruvate [cytosol] + cellobiose 6-phoshate [cytosol] | several | - | ((1423816_._3_._peg_._1130 or 1423816_._3_._peg_._1396 or 1423816_._3_._peg_._1934 or 1423816_._3_._peg_._2557 or 1423816_._3_._peg_._2704) and (1423816_._3_._peg_._1399 or 1423816_._3_._peg_._1931 or 1423816_._3_._peg_._2550 or 1423816_._3_._peg_._2706)) or (1423816_._3_._peg_._1398 or 1423816_._3_._peg_._2551 or 1423816_._3_._peg_._2708 or 1423816_._3_._peg_._522) | -
rxn05516_c: Cadmium-translocating P-type ATPase | H2O [cytosol] + ATP [cytosol] + Cd2+ [cytosol] -> ADP [cytosol] + Phosphate [cytosol] + H+ [cytosol] + Cd2+ [extracellular] | several | 3.6.3.3, 3.6.3.46, 3.A.3.-.- | 1423816_._3_._peg_._1586 or 1423816_._3_._peg_._1639 or 1423816_._3_._peg_._2972 | -
rxn05319_c: H2Ot5 | H2O [cytosol] -> H2O [extracellular] | several | - | - | -
rxn05161_c: nonpolar-amino-acid-transporting ATPase | H2O [cytosol] + ATP [cytosol] + L-Leucine [extracellular] -> ADP [cytosol] + Phosphate [cytosol] + H+ [cytosol] + L-Leucine [cytosol] | several | 3.6.3.22 | 1423816_._3_._peg_._2847 | -
rxn05539_c: oligopeptide-transporting ATPase | H2O [cytosol] + ATP [cytosol] + Cys-Gly [extracellular] -> ADP [cytosol] + Phosphate [cytosol] + H+ [cytosol] + Cys-Gly [cytosol] | several | 3.6.3.23, 3.A.1.5.- | (1423816_._3_._peg_._123 or 1423816_._3_._peg_._1918 or 1423816_._3_._peg_._3101) or (1423816_._3_._peg_._125 or 1423816_._3_._peg_._1920 or 1423816_._3_._peg_._3104) or (1423816_._3_._peg_._122 or 1423816_._3_._peg_._1919 or 1423816_._3_._peg_._3102) or (1423816_._3_._peg_._126 or 1423816_._3_._peg_._1370 or 1423816_._3_._peg_._1693 or 1423816_._3_._peg_._1922 or 1423816_._3_._peg_._2819 or 1423816_._3_._peg_._2894) | -
rxn05571_c: D-gluconate transport via proton symport, reversible | H+ [extracellular] + GLCN [extracellular] <-> H+ [cytosol] + GLCN [cytosol] | several | - | 1423816_._3_._peg_._1805 | -
rxn05466_c: Ammonia transport via diffusion | NH3 [extracellular] <-> NH3 [cytosol] | several | - | 1423816_._3_._peg_._2716 | -
rxn05585_c: hexanesulfonate transport via ABC system | H2O [cytosol] + ATP [cytosol] + hexanesulfonate [extracellular] -> ADP [cytosol] + Phosphate [cytosol] + H+ [cytosol] + hexanesulfonate [cytosol] | several | - | 1423816_._3_._peg_._955 | -
rxn05555_c: iron (II) transport via ABC system | H2O [cytosol] + ATP [cytosol] + Fe2+ [extracellular] -> ADP [cytosol] + Phosphate [cytosol] + H+ [cytosol] + Fe2+ [cytosol] | several | - | 1423816_._3_._peg_._3045 | -
rxn05535_c: oligopeptide-transporting ATPase | H2O [cytosol] + ATP [cytosol] + Gly-Met [extracellular] -> ADP [cytosol] + Phosphate [cytosol] + H+ [cytosol] + Gly-Met [cytosol] | several | 3.6.3.23, 3.A.1.5.- | (1423816_._3_._peg_._123 or 1423816_._3_._peg_._1918 or 1423816_._3_._peg_._3101) or (1423816_._3_._peg_._125 or 1423816_._3_._peg_._1920 or 1423816_._3_._peg_._3104) or (1423816_._3_._peg_._122 or 1423816_._3_._peg_._1919 or 1423816_._3_._peg_._3102) or (1423816_._3_._peg_._126 or 1423816_._3_._peg_._1370 or 1423816_._3_._peg_._1693 or 1423816_._3_._peg_._1922 or 1423816_._3_._peg_._2819 or 1423816_._3_._peg_._2894) | -
rxn05145_c: phosphate-transporting ATPase | H2O [cytosol] + ATP [cytosol] + Phosphate [extracellular] <-> ADP [cytosol] + 2 Phosphate [cytosol] + H+ [cytosol] | several | 3.6.3.27, 3.A.1.7.-, 7.3.2.1 | (1423816_._3_._peg_._2133 or 1423816_._3_._peg_._435) and (1423816_._3_._peg_._2136 or 1423816_._3_._peg_._2137) and 1423816_._3_._peg_._2134 and 1423816_._3_._peg_._2135 | -
rxn05219_c: nonpolar-amino-acid-transporting ATPase | H2O [cytosol] + ATP [cytosol] + L-Methionine [extracellular] -> ADP [cytosol] + Phosphate [cytosol] + L-Methionine [cytosol] + H+ [cytosol] | several | 3.6.3.22 | (1423816_._3_._peg_._1214 or 1423816_._3_._peg_._1479 or 1423816_._3_._peg_._2790 or 1423816_._3_._peg_._2791) and 1423816_._3_._peg_._2793 | -
rxn10113_c: cytochrome oxidase bo3 (ubiquinol-8: 2.5 protons) | 0.5 O2 [cytosol] + 2.5 H+ [cytosol] + Ubiquinol-8 [cytosol] -> H2O [cytosol] + 2.5 H+ [extracellular] + Ubiquinone-8 [cytosol] | several | - | (1423816_._3_._peg_._1508 or 1423816_._3_._peg_._1509 or 1423816_._3_._peg_._567) and (1423816_._3_._peg_._1508 or 1423816_._3_._peg_._1509 or 1423816_._3_._peg_._568) | -
rxn05184_c: Choline ABC transport | H2O [cytosol] + ATP [cytosol] + Choline sulfate [extracellular] -> ADP [cytosol] + Phosphate [cytosol] + H+ [cytosol] + Choline sulfate [cytosol] | several | - | 1423816_._3_._peg_._1575 | -
rxn05150_c: zinc transport via ABC system | H2O [cytosol] + ATP [cytosol] + Zn2+ [extracellular] -> ADP [cytosol] + Phosphate [cytosol] + Zn2+ [cytosol] + H+ [cytosol] | several | 3.A.1.15.-, 7.2.2.s | 1423816_._3_._peg_._1803 | -
rxn05159_c: choline transport via ABC system | H2O [cytosol] + ATP [cytosol] + Choline [extracellular] -> ADP [cytosol] + Phosphate [cytosol] + H+ [cytosol] + Choline [cytosol] | several | - | 1423816_._3_._peg_._1575 | -
rxn05533_c: oligopeptide-transporting ATPase | H2O [cytosol] + ATP [cytosol] + ala-L-asp-L [extracellular] -> ADP [cytosol] + Phosphate [cytosol] + H+ [cytosol] + ala-L-asp-L [cytosol] | several | 3.6.3.23, 3.A.1.5.- | (1423816_._3_._peg_._123 or 1423816_._3_._peg_._1918 or 1423816_._3_._peg_._3101) or (1423816_._3_._peg_._125 or 1423816_._3_._peg_._1920 or 1423816_._3_._peg_._3104) or (1423816_._3_._peg_._122 or 1423816_._3_._peg_._1919 or 1423816_._3_._peg_._3102) or (1423816_._3_._peg_._126 or 1423816_._3_._peg_._1370 or 1423816_._3_._peg_._1693 or 1423816_._3_._peg_._1922 or 1423816_._3_._peg_._2819 or 1423816_._3_._peg_._2894) | -
rxn05612_c: melibiose transport in via symport | H+ [extracellular] + Melibiose [extracellular] <-> H+ [cytosol] + Melibiose [cytosol] | several | - | 1423816_._3_._peg_._3041 | -
rxn05552_c: ethanesulfonate transport via ABC system | H2O [cytosol] + ATP [cytosol] + ethanesulfonate [extracellular] -> ADP [cytosol] + Phosphate [cytosol] + H+ [cytosol] + ethanesulfonate [cytosol] | several | - | 1423816_._3_._peg_._955 | -
rxn05172_c: ATP phosphohydrolase (taurine-importing) | H2O [cytosol] + ATP [cytosol] + Taurine [extracellular] -> ADP [cytosol] + Phosphate [cytosol] + H+ [cytosol] + Taurine [cytosol] | several | 3.6.3.36, 3.A.1.17.- | 1423816_._3_._peg_._955 | -
rxn12850_c: Gly-Phe ABC transporters | H2O [cytosol] + ATP [cytosol] + Gly-Phe [extracellular] -> ADP [cytosol] + Phosphate [cytosol] + H+ [cytosol] + Gly-Phe [cytosol] | several | 3.A.1.5.- | (1423816_._3_._peg_._123 or 1423816_._3_._peg_._1918 or 1423816_._3_._peg_._3101) or (1423816_._3_._peg_._125 or 1423816_._3_._peg_._1920 or 1423816_._3_._peg_._3104) or (1423816_._3_._peg_._122 or 1423816_._3_._peg_._1919 or 1423816_._3_._peg_._3102) or (1423816_._3_._peg_._126 or 1423816_._3_._peg_._1370 or 1423816_._3_._peg_._1693 or 1423816_._3_._peg_._1922 or 1423816_._3_._peg_._2819 or 1423816_._3_._peg_._2894) | -
rxn05649_c: D-serine transport via proton symport | H+ [extracellular] + D-Serine [extracellular] <-> H+ [cytosol] + D-Serine [cytosol] | several | 2.A.3.1.- | 1423816_._3_._peg_._2223 | -
rxn05307_c: SERt2 | L-Serine [extracellular] + H+ [extracellular] <-> L-Serine [cytosol] + H+ [cytosol] | several | 2.A.42.-.- | 1423816_._3_._peg_._2223 | -
rxn05671_c: D-xylose transport in via proton symport | H+ [extracellular] + Xylose [extracellular] <-> H+ [cytosol] + Xylose [cytosol] | several | - | 1423816_._3_._peg_._1168 or 1423816_._3_._peg_._2327 or 1423816_._3_._peg_._2328 | -
rxn05183_c: D-methionine transport via ABC system | H2O [cytosol] + ATP [cytosol] + D-Methionine [extracellular] -> ADP [cytosol] + Phosphate [cytosol] + H+ [cytosol] + D-Methionine [cytosol] | several | 7.4.2.j | (1423816_._3_._peg_._1214 or 1423816_._3_._peg_._1479 or 1423816_._3_._peg_._2790 or 1423816_._3_._peg_._2791) and 1423816_._3_._peg_._2793 | -
rxn05193_c: Butyro-betaine ABC transport | H2O [cytosol] + ATP [cytosol] + Butyro-betaine [extracellular] -> ADP [cytosol] + Phosphate [cytosol] + H+ [cytosol] + Butyro-betaine [cytosol] | several | - | (1423816_._3_._peg_._2481 or 1423816_._3_._peg_._619) and (1423816_._3_._peg_._2482 or 1423816_._3_._peg_._620) and (1423816_._3_._peg_._2482 or 1423816_._3_._peg_._621) | -
rxn12848_c: Gly-Cys ABC transporters | H2O [cytosol] + ATP [cytosol] + Gly-Cys [extracellular] -> ADP [cytosol] + Phosphate [cytosol] + H+ [cytosol] + Gly-Cys [cytosol] | several | 3.A.1.5.- | (1423816_._3_._peg_._123 or 1423816_._3_._peg_._1918 or 1423816_._3_._peg_._3101) or (1423816_._3_._peg_._125 or 1423816_._3_._peg_._1920 or 1423816_._3_._peg_._3104) or (1423816_._3_._peg_._122 or 1423816_._3_._peg_._1919 or 1423816_._3_._peg_._3102) or (1423816_._3_._peg_._126 or 1423816_._3_._peg_._1370 or 1423816_._3_._peg_._1693 or 1423816_._3_._peg_._1922 or 1423816_._3_._peg_._2819 or 1423816_._3_._peg_._2894) | -
rxn05202_c: Xanthine ion-coupled transport | H+ [extracellular] + XAN [extracellular] <-> H+ [cytosol] + XAN [cytosol] | several | 2.A.40.-.- | 1423816_._3_._peg_._2737 | -
rxn05547_c: oligopeptide-transporting ATPase | H2O [cytosol] + ATP [cytosol] + Gly-Gln [extracellular] -> ADP [cytosol] + Phosphate [cytosol] + H+ [cytosol] + Gly-Gln [cytosol] | several | 3.6.3.23, 3.A.1.5.- | (1423816_._3_._peg_._123 or 1423816_._3_._peg_._1918 or 1423816_._3_._peg_._3101) or (1423816_._3_._peg_._125 or 1423816_._3_._peg_._1920 or 1423816_._3_._peg_._3104) or (1423816_._3_._peg_._122 or 1423816_._3_._peg_._1919 or 1423816_._3_._peg_._3102) or (1423816_._3_._peg_._126 or 1423816_._3_._peg_._1370 or 1423816_._3_._peg_._1693 or 1423816_._3_._peg_._1922 or 1423816_._3_._peg_._2819 or 1423816_._3_._peg_._2894) | -
rxn05645_c: riboflavin transport in via proton symport | H+ [extracellular] + Riboflavin [extracellular] <-> H+ [cytosol] + Riboflavin [cytosol] | several | - | 1423816_._3_._peg_._352 | -
rxn05608_c: ATP phosphohydrolase (disaccharide-importing) | H2O [cytosol] + ATP [cytosol] + Amylotriose [extracellular] -> ADP [cytosol] + Phosphate [cytosol] + H+ [cytosol] + Amylotriose [cytosol] | several | 3.6.3.18 | 1423816_._3_._peg_._2182 | -
rxn05494_c: D-alanine transport via proton symport | H+ [extracellular] + D-Alanine [extracellular] <-> H+ [cytosol] + D-Alanine [cytosol] | several | 2.A.3.1.- | 1423816_._3_._peg_._2223 or 1423816_._3_._peg_._2223 | -
rxn05549_c: monosaccharide-transporting ATPase | H2O [cytosol] + ATP [cytosol] + Thyminose [extracellular] -> ADP [cytosol] + Phosphate [cytosol] + H+ [cytosol] + Thyminose [cytosol] | several | 3.6.3.17 | 1423816_._3_._peg_._2912 and 1423816_._3_._peg_._2913 and 1423816_._3_._peg_._2914 | -
rxn05170_c: Maltose-ABC transport | H2O [cytosol] + ATP [cytosol] + Maltose [extracellular] -> ADP [cytosol] + Phosphate [cytosol] + H+ [cytosol] + Maltose [cytosol] | several | 3.6.3.18, 3.6.3.19, 3.A.1.1.- | 1423816_._3_._peg_._2182 | -
rxn05594_c: Isethionate transport via ABC system | H2O [cytosol] + ATP [cytosol] + Isethionate [extracellular] -> ADP [cytosol] + Phosphate [cytosol] + H+ [cytosol] + Isethionate [cytosol] | several | - | 1423816_._3_._peg_._955 | -
rxn05512_c: butanesulfonate transport via ABC system | H2O [cytosol] + ATP [cytosol] + butanesulfonate [extracellular] -> ADP [cytosol] + Phosphate [cytosol] + H+ [cytosol] + butanesulfonate [cytosol] | several | - | 1423816_._3_._peg_._955 | -
rxn09674_c: L-lysine reversible transport via proton symport | L-Lysine [extracellular] + H+ [extracellular] <-> L-Lysine [cytosol] + H+ [cytosol] | several | - | 1423816_._3_._peg_._3057 | -
rxn05181_c: Glycine betaine transport via ABC system | H2O [cytosol] + ATP [cytosol] + BET [extracellular] -> ADP [cytosol] + Phosphate [cytosol] + H+ [cytosol] + BET [cytosol] | several | 3.A.1.12.- | ((1423816_._3_._peg_._2481 or 1423816_._3_._peg_._619) and (1423816_._3_._peg_._2482 or 1423816_._3_._peg_._620) and (1423816_._3_._peg_._2482 or 1423816_._3_._peg_._621)) or (1423816_._3_._peg_._2481 or 1423816_._3_._peg_._619) | -
rxn12851_c: Gly-Try ABC transporters | H2O [cytosol] + ATP [cytosol] + Gly-Tyr [extracellular] -> ADP [cytosol] + Phosphate [cytosol] + H+ [cytosol] + Gly-Tyr [cytosol] | several | 3.A.1.5.- | (1423816_._3_._peg_._123 or 1423816_._3_._peg_._1918 or 1423816_._3_._peg_._3101) or (1423816_._3_._peg_._125 or 1423816_._3_._peg_._1920 or 1423816_._3_._peg_._3104) or (1423816_._3_._peg_._122 or 1423816_._3_._peg_._1919 or 1423816_._3_._peg_._3102) or (1423816_._3_._peg_._126 or 1423816_._3_._peg_._1370 or 1423816_._3_._peg_._1693 or 1423816_._3_._peg_._1922 or 1423816_._3_._peg_._2819 or 1423816_._3_._peg_._2894) | -
rxn05195_c: ATP phosphohydrolase (ferric-ion-transporting) | H2O [cytosol] + ATP [cytosol] + fe3 [extracellular] -> ADP [cytosol] + Phosphate [cytosol] + H+ [cytosol] + fe3 [cytosol] | several | 3.6.3.30, 7.2.2.e | - | -
rxn05209_c: Proton sodium antiport | H+ [cytosol] + Na+ [extracellular] <-> H+ [extracellular] + Na+ [cytosol] | several | - | 1423816_._3_._peg_._2604 or 1423816_._3_._peg_._2080 or 1423816_._3_._peg_._2080 | -
rxn05618_c: manganese transport in via proton symport | Mn2+ [extracellular] + H+ [extracellular] -> Mn2+ [cytosol] + H+ [cytosol] | several | 2.A.55.-.- | 1423816_._3_._peg_._1523 or 1423816_._3_._peg_._3145 or 1423816_._3_._peg_._919 | -
rxn10474_c: cobalt transport in/out via permease (no H+) | Co2+ [cytosol] <-> Co2+ [extracellular] | several | - | 1423816_._3_._peg_._2393 or 1423816_._3_._peg_._2619 or 1423816_._3_._peg_._904 | -
rxn05504_c: arsenobetaine transport in via ABC system | H2O [cytosol] + ATP [cytosol] + ARSENOBETAINE [extracellular] -> ADP [cytosol] + Phosphate [cytosol] + H+ [cytosol] + ARSENOBETAINE [cytosol] | several | - | (1423816_._3_._peg_._2481 or 1423816_._3_._peg_._619) and (1423816_._3_._peg_._2482 or 1423816_._3_._peg_._620) and (1423816_._3_._peg_._2482 or 1423816_._3_._peg_._621) | -
rxn05613_c: L-methionine S-oxide transport via ABC system | H2O [cytosol] + ATP [cytosol] + L-Methionine S-oxide [extracellular] -> ADP [cytosol] + Phosphate [cytosol] + H+ [cytosol] + L-Methionine S-oxide [cytosol] | several | - | (1423816_._3_._peg_._1214 or 1423816_._3_._peg_._1479 or 1423816_._3_._peg_._2790 or 1423816_._3_._peg_._2791) and 1423816_._3_._peg_._2793 | -
rxn10343_c: Mercury (Hg+2) ABC transporter | H2O [cytosol] + ATP [cytosol] + Hg2+ [cytosol] -> ADP [cytosol] + Phosphate [cytosol] + H+ [cytosol] + Hg2+ [extracellular] | several | - | 1423816_._3_._peg_._1586 or 1423816_._3_._peg_._1639 or 1423816_._3_._peg_._2972 | -
rxn05544_c: oligopeptide-transporting ATPase | H2O [cytosol] + ATP [cytosol] + Ala-Leu [extracellular] -> ADP [cytosol] + Phosphate [cytosol] + H+ [cytosol] + Ala-Leu [cytosol] | several | 3.6.3.23, 3.A.1.5.- | (1423816_._3_._peg_._123 or 1423816_._3_._peg_._1918 or 1423816_._3_._peg_._3101) or (1423816_._3_._peg_._125 or 1423816_._3_._peg_._1920 or 1423816_._3_._peg_._3104) or (1423816_._3_._peg_._122 or 1423816_._3_._peg_._1919 or 1423816_._3_._peg_._3102) or (1423816_._3_._peg_._126 or 1423816_._3_._peg_._1370 or 1423816_._3_._peg_._1693 or 1423816_._3_._peg_._1922 or 1423816_._3_._peg_._2819 or 1423816_._3_._peg_._2894) | -
rxn05599_c: cysteate transport via ABC system | H2O [cytosol] + ATP [cytosol] + L-Cysteate [extracellular] -> ADP [cytosol] + Phosphate [cytosol] + H+ [cytosol] + L-Cysteate [cytosol] | several | - | 1423816_._3_._peg_._955 | -
rxn05537_c: oligopeptide-transporting ATPase | H2O [cytosol] + ATP [cytosol] + gly-asp-L [extracellular] -> ADP [cytosol] + Phosphate [cytosol] + H+ [cytosol] + gly-asp-L [cytosol] | several | 3.6.3.23 | (1423816_._3_._peg_._123 or 1423816_._3_._peg_._1918 or 1423816_._3_._peg_._3101) or (1423816_._3_._peg_._125 or 1423816_._3_._peg_._1920 or 1423816_._3_._peg_._3104) or (1423816_._3_._peg_._122 or 1423816_._3_._peg_._1919 or 1423816_._3_._peg_._3102) or (1423816_._3_._peg_._126 or 1423816_._3_._peg_._1370 or 1423816_._3_._peg_._1693 or 1423816_._3_._peg_._1922 or 1423816_._3_._peg_._2819 or 1423816_._3_._peg_._2894) | -
rxn05620_c: MOPS transport via ABC system | H2O [cytosol] + ATP [cytosol] + MOPS [extracellular] -> ADP [cytosol] + Phosphate [cytosol] + H+ [cytosol] + MOPS [cytosol] | several | - | 1423816_._3_._peg_._955 | -
rxn10806_c: cytochrome oxidase bd (menaquinol-8: 2 protons) | 0.5 O2 [cytosol] + 2 H+ [cytosol] + Menaquinol 8 [cytosol] -> H2O [cytosol] + 2 H+ [extracellular] + Menaquinone 8 [cytosol] | several | - | (1423816_._3_._peg_._1508 or 1423816_._3_._peg_._1509 or 1423816_._3_._peg_._567) or (1423816_._3_._peg_._1508 or 1423816_._3_._peg_._1509 or 1423816_._3_._peg_._568) | -
rxn05192_c: Crotono-betaine ABC transport | H2O [cytosol] + ATP [cytosol] + crotonobetaine [extracellular] -> ADP [cytosol] + Phosphate [cytosol] + H+ [cytosol] + crotonobetaine [cytosol] | several | - | (1423816_._3_._peg_._2481 or 1423816_._3_._peg_._619) and (1423816_._3_._peg_._2482 or 1423816_._3_._peg_._620) and (1423816_._3_._peg_._2482 or 1423816_._3_._peg_._621) | -
rxn05656_c: sulfoacetate transport via ABC system | H2O [cytosol] + ATP [cytosol] + Sulfoacetate [extracellular] -> ADP [cytosol] + Phosphate [cytosol] + H+ [cytosol] + Sulfoacetate [cytosol] | several | - | 1423816_._3_._peg_._955 | -
rxn05538_c: Dipeptide transport via ABC system (gly-pro-L) | H2O [cytosol] + ATP [cytosol] + gly-pro-L [extracellular] -> ADP [cytosol] + Phosphate [cytosol] + H+ [cytosol] + gly-pro-L [cytosol] | several | 3.A.1.5.- | (1423816_._3_._peg_._123 or 1423816_._3_._peg_._1918 or 1423816_._3_._peg_._3101) or (1423816_._3_._peg_._125 or 1423816_._3_._peg_._1920 or 1423816_._3_._peg_._3104) or (1423816_._3_._peg_._122 or 1423816_._3_._peg_._1919 or 1423816_._3_._peg_._3102) or (1423816_._3_._peg_._126 or 1423816_._3_._peg_._1370 or 1423816_._3_._peg_._1693 or 1423816_._3_._peg_._1922 or 1423816_._3_._peg_._2819 or 1423816_._3_._peg_._2894) | -
rxn10174_c: maltohexaose transport via ABC system | H2O [cytosol] + ATP [cytosol] + Maltohexaose [extracellular] -> ADP [cytosol] + Phosphate [cytosol] + H+ [cytosol] + Maltohexaose [cytosol] | several | - | 1423816_._3_._peg_._2182 | -
rxn12849_c: Gly-Leu ABC transporters | H2O [cytosol] + ATP [cytosol] + Gly-Leu [extracellular] -> ADP [cytosol] + Phosphate [cytosol] + H+ [cytosol] + Gly-Leu [cytosol] | several | 3.A.1.5.- | (1423816_._3_._peg_._123 or 1423816_._3_._peg_._1918 or 1423816_._3_._peg_._3101) or (1423816_._3_._peg_._125 or 1423816_._3_._peg_._1920 or 1423816_._3_._peg_._3104) or (1423816_._3_._peg_._122 or 1423816_._3_._peg_._1919 or 1423816_._3_._peg_._3102) or (1423816_._3_._peg_._126 or 1423816_._3_._peg_._1370 or 1423816_._3_._peg_._1693 or 1423816_._3_._peg_._1922 or 1423816_._3_._peg_._2819 or 1423816_._3_._peg_._2894) | -
rxn05179_c: nonpolar-amino-acid-transporting ATPase | H2O [cytosol] + ATP [cytosol] + L-Isoleucine [extracellular] -> ADP [cytosol] + Phosphate [cytosol] + H+ [cytosol] + L-Isoleucine [cytosol] | several | 3.6.3.22 | 1423816_._3_._peg_._2847 | -
rxn05149_c: ABC-type manganese permease complex | H2O [cytosol] + ATP [cytosol] + Mn2+ [extracellular] -> ADP [cytosol] + Phosphate [cytosol] + Mn2+ [cytosol] + H+ [cytosol] | several | 3.6.3.35, 3.A.1.15.-, 7.2.2.c | (1423816_._3_._peg_._2917 or 1423816_._3_._peg_._929) and (1423816_._3_._peg_._2918 or 1423816_._3_._peg_._928) and (1423816_._3_._peg_._2919 or 1423816_._3_._peg_._927) | -
rxn05468_c: O2 transport via diffusion | O2 [extracellular] <-> O2 [cytosol] | several | - | - | -
rxn05534_c: Dipeptide transport via ABC system (gly-glu) | H2O [cytosol] + ATP [cytosol] + gly-glu-L [extracellular] -> ADP [cytosol] + Phosphate [cytosol] + H+ [cytosol] + gly-glu-L [cytosol] | several | - | (1423816_._3_._peg_._123 or 1423816_._3_._peg_._1918 or 1423816_._3_._peg_._3101) or (1423816_._3_._peg_._125 or 1423816_._3_._peg_._1920 or 1423816_._3_._peg_._3104) or (1423816_._3_._peg_._122 or 1423816_._3_._peg_._1919 or 1423816_._3_._peg_._3102) or (1423816_._3_._peg_._126 or 1423816_._3_._peg_._1370 or 1423816_._3_._peg_._1693 or 1423816_._3_._peg_._1922 or 1423816_._3_._peg_._2819 or 1423816_._3_._peg_._2894) | -
rxn05621_c: methanesulfonate transport via ABC system | H2O [cytosol] + ATP [cytosol] + methanesulfonate [extracellular] -> ADP [cytosol] + Phosphate [cytosol] + H+ [cytosol] + methanesulfonate [cytosol] | several | - | 1423816_._3_._peg_._955 | -
rxn05540_c: oligopeptide-transporting ATPase | H2O [cytosol] + ATP [cytosol] + Ala-Gln [extracellular] -> ADP [cytosol] + Phosphate [cytosol] + H+ [cytosol] + Ala-Gln [cytosol] | several | 3.6.3.23, 3.A.1.5.- | (1423816_._3_._peg_._123 or 1423816_._3_._peg_._1918 or 1423816_._3_._peg_._3101) or (1423816_._3_._peg_._125 or 1423816_._3_._peg_._1920 or 1423816_._3_._peg_._3104) or (1423816_._3_._peg_._122 or 1423816_._3_._peg_._1919 or 1423816_._3_._peg_._3102) or (1423816_._3_._peg_._126 or 1423816_._3_._peg_._1370 or 1423816_._3_._peg_._1693 or 1423816_._3_._peg_._1922 or 1423816_._3_._peg_._2819 or 1423816_._3_._peg_._2894) | -
rxn05197_c: Uracil permease | H+ [extracellular] + Uracil [extracellular] <-> H+ [cytosol] + Uracil [cytosol] | several | 2.A.40.-.- | 1423816_._3_._peg_._269 | -
rxn05155_c: ATP phosphohydrolase (polar-amino-acid-importing) | H2O [cytosol] + ATP [cytosol] + L-Glutamine [extracellular] -> ADP [cytosol] + Phosphate [cytosol] + L-Glutamine [cytosol] + H+ [cytosol] | several | 3.6.3.21, 7.4.2.1 | 1423816_._3_._peg_._1301 or 1423816_._3_._peg_._1430 | -
rxn05536_c: Dipeptide transport via ABC system (met-ala) | H2O [cytosol] + ATP [cytosol] + met-L-ala-L [extracellular] -> ADP [cytosol] + Phosphate [cytosol] + H+ [cytosol] + met-L-ala-L [cytosol] | several | 3.A.1.5.- | (1423816_._3_._peg_._123 or 1423816_._3_._peg_._1918 or 1423816_._3_._peg_._3101) or (1423816_._3_._peg_._125 or 1423816_._3_._peg_._1920 or 1423816_._3_._peg_._3104) or (1423816_._3_._peg_._122 or 1423816_._3_._peg_._1919 or 1423816_._3_._peg_._3102) or (1423816_._3_._peg_._126 or 1423816_._3_._peg_._1370 or 1423816_._3_._peg_._1693 or 1423816_._3_._peg_._1922 or 1423816_._3_._peg_._2819 or 1423816_._3_._peg_._2894) | -
rxn05168_c: nonpolar-amino-acid-transporting ATPase | H2O [cytosol] + ATP [cytosol] + L-Valine [extracellular] -> ADP [cytosol] + Phosphate [cytosol] + H+ [cytosol] + L-Valine [cytosol] | several | 3.6.3.22 | 1423816_._3_._peg_._2847 | -
rxn05546_c: Dipeptide transport via ABC system (gly-asn) | H2O [cytosol] + ATP [cytosol] + gly-asn-L [extracellular] -> ADP [cytosol] + Phosphate [cytosol] + H+ [cytosol] + gly-asn-L [cytosol] | several | 3.A.1.5.- | (1423816_._3_._peg_._123 or 1423816_._3_._peg_._1918 or 1423816_._3_._peg_._3101) or (1423816_._3_._peg_._125 or 1423816_._3_._peg_._1920 or 1423816_._3_._peg_._3104) or (1423816_._3_._peg_._122 or 1423816_._3_._peg_._1919 or 1423816_._3_._peg_._3102) or (1423816_._3_._peg_._126 or 1423816_._3_._peg_._1370 or 1423816_._3_._peg_._1693 or 1423816_._3_._peg_._1922 or 1423816_._3_._peg_._2819 or 1423816_._3_._peg_._2894) | -
rxn05206_c: Potassium uptake | K+ [extracellular] <-> K+ [cytosol] | several | 1.A.1.-.- | 1423816_._3_._peg_._1762 | -
rxn05543_c: oligopeptide-transporting ATPase | H2O [cytosol] + ATP [cytosol] + Ala-His [extracellular] -> ADP [cytosol] + Phosphate [cytosol] + H+ [cytosol] + Ala-His [cytosol] | several | 3.6.3.23, 3.A.1.5.- | (1423816_._3_._peg_._123 or 1423816_._3_._peg_._1918 or 1423816_._3_._peg_._3101) or (1423816_._3_._peg_._125 or 1423816_._3_._peg_._1920 or 1423816_._3_._peg_._3104) or (1423816_._3_._peg_._122 or 1423816_._3_._peg_._1919 or 1423816_._3_._peg_._3102) or (1423816_._3_._peg_._126 or 1423816_._3_._peg_._1370 or 1423816_._3_._peg_._1693 or 1423816_._3_._peg_._1922 or 1423816_._3_._peg_._2819 or 1423816_._3_._peg_._2894) | -
rxn05177_c: thiamine transport via ABC system | H2O [cytosol] + ATP [cytosol] + Thiamin [extracellular] -> ADP [cytosol] + Phosphate [cytosol] + H+ [cytosol] + Thiamin [cytosol] | several | 7.6.2.p | 1423816_._3_._peg_._2902 and 1423816_._3_._peg_._2903 | -
rxn05593_c: Myo-inositol transporter 1 | H+ [extracellular] + L-Inositol [extracellular] <-> H+ [cytosol] + L-Inositol [cytosol] | several | - | 1423816_._3_._peg_._1820 or 1423816_._3_._peg_._2986 | -
rxn05467_c: CO2 transporter via diffusion | CO2 [extracellular] <-> CO2 [cytosol] | several | - | - | -
rxn05303_c: ARGt2 | L-Arginine [extracellular] + H+ [extracellular] -> L-Arginine [cytosol] + H+ [cytosol] | several | - | - | -
rxn13360_c: NADP transporter | NADP [extracellular] -> NADP [cytosol] | several | - | - | -
rxn05175_c: spermidine transport via ABC system | H2O [cytosol] + ATP [cytosol] + Spermidine [extracellular] -> ADP [cytosol] + Phosphate [cytosol] + H+ [cytosol] + Spermidine [cytosol] | several | 3.6.3.31 | - | -
rxn10473_c: chlorideion transport out via diffusion | Cl- [extracellular] -> Cl- [cytosol] | several | - | - | -
rxn05514_c: calcium transport in/out via proton antiporter | Ca2+ [extracellular] + H+ [cytosol] -> Ca2+ [cytosol] + H+ [extracellular] | several | 2.A.19.-.- | - | -
rxn05255_c: folate transport via proton simport | H+ [extracellular] + Folate [extracellular] -> H+ [cytosol] + Folate [cytosol] | several | - | - | -
rxn12664_c: Menaquinone transport | Menaquinone 7 [extracellular] -> Menaquinone 7 [cytosol] | several | - | - | -
rxn10161_c: Octadecanoate transport via proton symport | H+ [extracellular] + ocdca [extracellular] -> H+ [cytosol] + ocdca [cytosol] | several | - | - | -
rxn10124_c: NADH dehydrogenase (demethylmenaquinone-8 & 2.8 protons) | NAD [cytosol] + 2.8 H+ [extracellular] + 2-Demethylmenaquinol 8 [cytosol] -> NADH [cytosol] + 3.8 H+ [cytosol] + 2-Demethylmenaquinone 8 [cytosol] | several | 1.6.5.3 | - | -
rxn05663_c: L-tryptophan transport in via proton symport | L-Tryptophan [extracellular] + H+ [extracellular] -> L-Tryptophan [cytosol] + H+ [cytosol] | several | 2.A.3.1.- | - | -
rxn13781_c: Dephospho-CoA transporter | 2 H+ [extracellular] + Dephospho-CoA [extracellular] -> 2 H+ [cytosol] + Dephospho-CoA [cytosol] | several | - | - | -
rxn05651_c: sulfate transport in via proton symport | Sulfate [extracellular] + H+ [extracellular] -> Sulfate [cytosol] + H+ [cytosol] | several | 2.A.53.-.- | - | -
rxn05148_c: Heme transport via ABC system | H2O [cytosol] + ATP [cytosol] + Heme [extracellular] -> ADP [cytosol] + Phosphate [cytosol] + Heme [cytosol] + H+ [cytosol] | several | - | - | -
rxn10481_c: Copper transport via ABC system | H2O [cytosol] + ATP [cytosol] + Cu2+ [extracellular] -> ADP [cytosol] + Phosphate [cytosol] + Cu2+ [cytosol] + H+ [cytosol] | several | - | 1423816_._3_._peg_._1586 or 1423816_._3_._peg_._1639 or 1423816_._3_._peg_._2972 | -
rxn05528_c: Copper-transporting ATPase | H2O [cytosol] + ATP [cytosol] + Cu2+ [cytosol] -> ADP [cytosol] + Phosphate [cytosol] + Cu2+ [extracellular] + H+ [cytosol] | several | 3.6.3.-, 3.6.3.4, 3.A.3.-.- | 1423816_._3_._peg_._1586 or 1423816_._3_._peg_._1639 or 1423816_._3_._peg_._2972 | -
rxn10571_c: Mg2+-importing ATPase | H2O [cytosol] + ATP [cytosol] + Mg [extracellular] -> ADP [cytosol] + Phosphate [cytosol] + H+ [cytosol] + Mg [cytosol] | several | 3.6.3.2, 7.2.2.m | - | -
rxn05616_c: magnesium transport in/out via permease (no H+) | Mg [cytosol] <-> Mg [extracellular] | several | 1.A.35.-.- | 1423816_._3_._peg_._2393 or 1423816_._3_._peg_._2619 or 1423816_._3_._peg_._904 | -
rxn05160_c: monosaccharide-transporting ATPase | H2O [cytosol] + ATP [cytosol] + D-Ribose [extracellular] -> ADP [cytosol] + Phosphate [cytosol] + H+ [cytosol] + D-Ribose [cytosol] | several | 3.6.3.17 | 1423816_._3_._peg_._2912 and 1423816_._3_._peg_._2913 and 1423816_._3_._peg_._2914 | -
rxn05644_c: D-ribose transport out via ABC system | H2O [cytosol] + ATP [cytosol] + D-Ribose [cytosol] -> ADP [cytosol] + Phosphate [cytosol] + H+ [cytosol] + D-Ribose [extracellular] | several | 3.A.1.2.- | 1423816_._3_._peg_._2912 and 1423816_._3_._peg_._2913 and 1423816_._3_._peg_._2914 | -

Genes: 1423816_._3_._peg_._1508, 1423816_._3_._peg_._1509, 1423816_._3_._peg_._567, 1423816_._3_._peg_._1214, 1423816_._3_._peg_._1479, 1423816_._3_._peg_._2790, 1423816_._3_._peg_._2791, 1423816_._3_._peg_._2793, 1423816_._3_._peg_._1586, 1423816_._3_._peg_._1639, 1423816_._3_._peg_._2972, 1423816_._3_._peg_._2223, 1423816_._3_._peg_._123, 1423816_._3_._peg_._1918, 1423816_._3_._peg_._3101, 1423816_._3_._peg_._125, 1423816_._3_._peg_._1920, 1423816_._3_._peg_._3104, 1423816_._3_._peg_._122, 1423816_._3_._peg_._1919, 1423816_._3_._peg_._3102, 1423816_._3_._peg_._126, 1423816_._3_._peg_._1370, 1423816_._3_._peg_._1693, 1423816_._3_._peg_._1922, 1423816_._3_._peg_._2819, 1423816_._3_._peg_._2894, 1423816_._3_._peg_._1455, 1423816_._3_._peg_._2359, 1423816_._3_._peg_._2726, 1423816_._3_._peg_._577, 1423816_._3_._peg_._2987, 1423816_._3_._peg_._377, 1423816_._3_._peg_._2847, 1423816_._3_._peg_._1463, 1423816_._3_._peg_._1465, 1423816_._3_._peg_._1805, 1423816_._3_._peg_._2716, 1423816_._3_._peg_._955, 1423816_._3_._peg_._3045, 1423816_._3_._peg_._2133, 1423816_._3_._peg_._435, 1423816_._3_._peg_._2136, 1423816_._3_._peg_._2137, 1423816_._3_._peg_._2134, 1423816_._3_._peg_._2135, 1423816_._3_._peg_._568, 1423816_._3_._peg_._1575, 1423816_._3_._peg_._1803, 1423816_._3_._peg_._2897, 1423816_._3_._peg_._662, 1423816_._3_._peg_._3041, 1423816_._3_._peg_._1129, 1423816_._3_._peg_._2024, 1423816_._3_._peg_._2377, 1423816_._3_._peg_._2880, 1423816_._3_._peg_._2929, 1423816_._3_._peg_._2023, 1423816_._3_._peg_._2375, 1423816_._3_._peg_._2546, 1423816_._3_._peg_._2025, 1423816_._3_._peg_._2376, 1423816_._3_._peg_._2545, 1423816_._3_._peg_._1168, 1423816_._3_._peg_._2327, 1423816_._3_._peg_._2328, 1423816_._3_._peg_._2481, 1423816_._3_._peg_._619, 1423816_._3_._peg_._2482, 1423816_._3_._peg_._620, 1423816_._3_._peg_._621, 1423816_._3_._peg_._2316, 1423816_._3_._peg_._2318, 1423816_._3_._peg_._2737, 1423816_._3_._peg_._352, 1423816_._3_._peg_._2182, 1423816_._3_._peg_._2935, 1423816_._3_._peg_._1409, 1423816_._3_._peg_._1410, 1423816_._3_._peg_._1411, 1423816_._3_._peg_._2912, 1423816_._3_._peg_._2913, 1423816_._3_._peg_._2914, 1423816_._3_._peg_._3057, 1423816_._3_._peg_._2604, 1423816_._3_._peg_._2080, 1423816_._3_._peg_._1523, 1423816_._3_._peg_._3145, 1423816_._3_._peg_._919, 1423816_._3_._peg_._2393, 1423816_._3_._peg_._2619, 1423816_._3_._peg_._904, 1423816_._3_._peg_._2099, 1423816_._3_._peg_._2573, 1423816_._3_._peg_._2576, 1423816_._3_._peg_._2917, 1423816_._3_._peg_._929, 1423816_._3_._peg_._2918, 1423816_._3_._peg_._928, 1423816_._3_._peg_._2919, 1423816_._3_._peg_._927, 1423816_._3_._peg_._269, 1423816_._3_._peg_._1301, 1423816_._3_._peg_._1430, 1423816_._3_._peg_._1762, 1423816_._3_._peg_._2902, 1423816_._3_._peg_._2903, 1423816_._3_._peg_._1130, 1423816_._3_._peg_._1396, 1423816_._3_._peg_._1934, 1423816_._3_._peg_._2557, 1423816_._3_._peg_._2704, 1423816_._3_._peg_._1399, 1423816_._3_._peg_._1931, 1423816_._3_._peg_._2550, 1423816_._3_._peg_._2706, 1423816_._3_._peg_._1398, 1423816_._3_._peg_._2551, 1423816_._3_._peg_._2708, 1423816_._3_._peg_._522, 1423816_._3_._peg_._1820, 1423816_._3_._peg_._2986